# Cardiolipin Biosynthesis CL(12:0/16:0/20:1(11Z)/24:0) (SMP0006472, PW007270)

Organism: Saccharomyces cerevisiae
Category: Metabolite Pathway / Metabolic

## Summary
The biosynthesis of cardiolipin (CL) begins in the endoplasmic reticulum. Glycerone phosphate interacts with an NADPH resulting in the release of NADP and glycerol 3-phosphate. Glycerol 3-phosphate reacts with glycerol-3-phosphate O-acyltransferase resulting in the release of 1-acyl-sn-glycerol 3-phosphate (lysophosphatidic acid or LysoPA). The resulting compound reacts with an acyl-CoA via lysophosphatidate acyltransferase, resulting in the release of a phosphatidic acid (PA or 1,2-diacyl-sn-glycerol 3-phosphate). Phosphatidic acid is transported to the mitochondrial outer membrane. Once in, it gets transported into the mitochondrial inner membrane. The phosphatidic acid reacts with cytidine triphosphate through a phosphatidate cytidyltransferase resulting in the release of a CDP-diacylglycerol (CDP-DG). The resulting compound reacts with a glycerol 3-phosphate through a CDP-diacylglycerol-glycerol-3-phosphate 3-phosphatidyltransferase resulting in the release of cytidine monophosphate and phosphatidylglycerophosphate (PGP). PGP reacts with phosphatidylglycerophosphatase GEP4 resulting in the release of phosphatidylglycerol (PG). PG reacts with a CDP-DG through a cardiolipin synthase resulting in the release of CL and cytidine monophosphate. Cardiolipin remodelling begins with the removal of an acyl chain to form 1-monolysocardiolipin (1-MLCL) via the lipase Cld1p. This is followed by the enzyme Taz1p transferring an acyl chain from a phospholipid (e.g. phosphatidylcholine) to reform cardiolipin.

## Steps
1. Hydrogen Ion + Glycerone phosphate + NADPH => NADP + Glycerol 3-phosphate
2. (2E)-Hexadecenoyl-CoA + Glycerol 3-phosphate => Coenzyme A + 1-palmitoylglycerol 3-phosphate; catalyst: Glycerol-3-phosphate O-acyltransferase (GPT2, SCT1)
3. Palmityl-CoA + 1-palmitoylglycerol 3-phosphate => Coenzyme A + PA(12:0/16:0); catalyst: oleoyl-CoA: lysophosphatidate acyltransferase (LOA1, ALE1, TGL4, SLC1, TGL5)
4. Transport: PA(12:0/16:0) [Mitochondrial Outer Membrane] => PA(12:0/16:0) [Inner Membrane]; transporter: Ups1/Mdm35p heterodimer (UPS1, MDM35)
5. Transport: PA(12:0/16:0) [Endoplasmic Reticulum] => PA(12:0/16:0) [Mitochondrial Outer Membrane]; transporter: ERMES COMPLEX (MMM1, MDM12, MDM10, MDM34)
6. PA(12:0/16:0) + Cytidine triphosphate + Hydrogen Ion => CDP-DG(12:0/16:0) + Pyrophosphate; catalyst: Phosphatidate cytidylyltransferase (CDS1, TAM41); EC 2.7.7.41
7. CDP-DG(12:0/16:0) + Glycerol 3-phosphate => Cytidine monophosphate + PGP(16:0/16:0) + Hydrogen Ion; catalyst: CDP-diacylglycerol--glycerol-3-phosphate 3-phosphatidyltransferase (PGS1); EC 2.7.8.5
8. Water + PGP(16:0/16:0) => PG(16:0/16:0) + Phosphate; catalyst: Phosphatidylglycerophosphatase GEP4, mitochondrial (GEP4); EC 3.1.3.27
9. PG(16:0/16:0) + CDP-DG(20:1(11Z)/24:0) => Cytidine monophosphate + Hydrogen Ion + CL(12:0/16:0/20:1(11Z)/24:0); catalyst: Cardiolipin synthase (CMP-forming) (CRD1); EC 2.7.8.41
10. CL(12:0/16:0/20:1(11Z)/24:0) => CL(12:0/16:0/20:1(11Z)/24:0) (the change is not specified)
11. CL(12:0/16:0/20:1(11Z)/24:0) => 1-MLCL(0:0/16:0/16:0/16:0); catalyst: lipase Cldp1 (CENPK1137D_3078)
12. 1-MLCL(0:0/16:0/16:0/16:0) => 2-MLCL(16:0/16:0/16:0/0:0)
13. 2-MLCL(16:0/16:0/16:0/0:0) => 2-MLCL(16:0/16:0/16:0/0:0) (the change is not specified)
14. 2-MLCL(16:0/16:0/16:0/0:0) => CL(12:0/16:0/20:1(11Z)/24:0); catalyst: transacylase Taz1p (CENPK1137D_1833)

## Proteins
Glycerol-3-phosphate O-acyltransferase 2 (GPT2, P36148); Glycerol-3-phosphate O-acyltransferase 1 (SCT1, P32784); acyl-CoA:lyso-phospholipid acyltransferase (ALE1, Q08548); Probable 1-acyl-sn-glycerol-3-phosphate acyltransferase (SLC1, P33333); Lipase 4 (TGL4, P36165); Lysophosphatidic acid:oleoyl-CoA acyltransferase 1 (LOA1, Q06508); Lipase 5 (TGL5, Q12043); CDP-diacylglycerol--glycerol-3-phosphate 3-phosphatidyltransferase (PGS1, P25578); Phosphatidate cytidylyltransferase, mitochondrial (TAM41, P53230); Phosphatidylglycerophosphatase GEP4, mitochondrial (GEP4, P38812); Protein UPS1, mitochondrial (UPS1, Q05776); Mitochondrial distribution and morphology protein 34 (MDM34, P53083); Phosphatidate cytidylyltransferase (CDS1, P38221); Mitochondrial distribution and morphology protein 35 (MDM35, O60200); Maintenance of mitochondrial morphology protein 1 (MMM1, P41800); Mitochondrial distribution and morphology protein 10 (MDM10, P18409); Mitochondrial distribution and morphology protein 12 (MDM12, Q92328); Cardiolipin synthase (CMP-forming) (CRD1, Q07560); lipase Cldp1 (CENPK1137D_3078, N1P9W4); transacylase Taz1p (CENPK1137D_1833, N1NWI7)

## Metabolites
(2E)-Hexadecenoyl-CoA; 1-MLCL(0:0/16:0/16:0/16:0); 1-palmitoylglycerol 3-phosphate; 2-MLCL(16:0/16:0/16:0/0:0); CDP-DG(12:0/16:0); CDP-DG(20:1(11Z)/24:0); CL(12:0/16:0/20:1(11Z)/24:0); Coenzyme A; Cytidine monophosphate; Cytidine triphosphate; Glycerol 3-phosphate; Glycerone phosphate; Hydrogen Ion; NADP; NADPH; PA(12:0/16:0); PG(16:0/16:0); PGP(16:0/16:0); Palmityl-CoA; Phosphate; Pyrophosphate; Water

## References
PMID 8196651, PMID 7961476, PMID 15210723, PMID 7476212, PMID 8789261, PMID 9169874, PMID 11544256, PMID 8196765, PMID 24374639, PMID 7608137, PMID 1332308, PMID 8972579, PMID 8203164